Cardiolipin Biosynthesis CL(18:2(9Z,12Z)/18:1(9Z)/22:5(7Z,10Z,13Z,16Z,19Z)/20:3(11Z,14Z,17Z)) (SMP0217552)

Organism: Homo sapiens
Category: Metabolic

Summary
Cardiolipin (CL) is an important component of the inner mitochondrial membrane where it constitutes about 20% of the total lipid composition. It is essential for the optimal function of numerous enzymes that are involved in mitochondrial energy metabolism (Wikipedia). Cardiolipin biosynthesis occurs mainly in the mitochondria, but there also exists an alternative synthesis route for CDP-diacylglycerol that takes place in the endoplasmic reticulum. This second route may supplement this pathway. All membrane-localized enzymes are coloured dark green in the image. First, dihydroxyacetone phosphate (or glycerone phosphate) from glycolysis is used by the cytosolic enzyme glycerol-3-phosphate dehydrogenase [NAD(+)] to synthesize sn-glycerol 3-phosphate. Second, the mitochondrial outer membrane enzyme glycerol-3-phosphate acyltransferase esterifies an acyl-group to the sn-1 position of sn-glycerol 3-phosphate to form 1-acyl-sn-glycerol 3-phosphate (lysophosphatidic acid or LPA). Third, the enzyme 1-acyl-sn-glycerol-3-phosphate acyltransferase converts LPA into phosphatidic acid (PA or 1,2-diacyl-sn-glycerol 3-phosphate) by esterifying an acyl-group to the sn-2 position of the glycerol backbone. PA is then transferred to the inner mitochondrial membrane to continue cardiolipin synthesis. Fourth, magnesium-dependent phosphatidate cytidylyltransferase catalyzes the conversion of PA into CDP-diacylglycerol. Fifth, CDP-diacylglycerol--glycerol-3-phosphate 3-phosphatidyltransferase synthesizes phosphatidylglycerophosphate (PGP). Sixth, phosphatidylglycerophosphatase and protein-tyrosine phosphatase dephosphorylates PGP to form phosphatidylglycerol (PG). Last, cardiolipin synthase catalyzes the synthesis of cardiolipin by transferring a phosphatidyl group from a second CDP-diacylglycerol to PG. It requires a divalent metal cation cofactor.

References
PMID 16678169, PMID 21173190, PMID 22409430, PMID 18238778, PMID 24549054, PMID 7772607, PMID 14702039, PMID 17974005